Fatty acid synthesis in Klebsiella quasipneumoniae 700603
Subsystem of AGORA2 Klebsiella quasipneumoniae 700603, a genome-scale metabolic model of Klebsiella quasipneumoniae 700603, version 2.01. It holds 137 reactions and 21 genes.
Reactions are grouped by the subsystem they have in other AGORA2 strains.

reaction | equation | compartment | EC | gene rule | PMID
acyl-CoA dehydrogenase (hexanoyl-CoA) | FAD + Hexanoyl-CoA (n-C6:0CoA) <=> FADH2 + trans-Hex-2-enoyl-CoA | cytoplasm | 1.3.99.3 | KP700603_RS10640 or KP700603_RS10650 | -
acyl-CoA dehydrogenase (octanoyl-CoA) | FAD + Octanoyl-CoA (n-C8:0CoA) <=> FADH2 + trans-Oct-2-enoyl-CoA | cytoplasm | 1.3.3.6, 1.3.8.7, 1.3.8.8 | KP700603_RS10650 or KP700603_RS10640 | -
3-hydroxyacyl-CoA dehydratase (3-hydroxyoctanoyl-CoA) | (S)-3-Hydroxyoctanoyl-CoA <=> H2O + trans-Oct-2-enoyl-CoA | cytoplasm | 4.2.1.17 | KP700603_RS02595 or KP700603_RS23685 | -
acyl-CoA dehydrogenase (decanoyl-CoA) | Decanoyl-CoA (n-C10:0CoA) + FAD <=> trans-Dec-2-enoyl-CoA + FADH2 | cytoplasm | 1.3.99.3 | KP700603_RS10640 or KP700603_RS10650 | -
3-hydroxyacyl-CoA dehydratase (3-hydroxydecanoyl-CoA) | (S)-3-Hydroxydecanoyl-CoA <=> trans-Dec-2-enoyl-CoA + H2O | cytoplasm | 4.2.1.17 | KP700603_RS23685 or KP700603_RS02595 | -
acyl-CoA dehydrogenase (dodecanoyl-CoA) | Dodecanoyl-CoA (n-C12:0CoA) + FAD <=> trans-Dodec-2-enoyl-CoA + FADH2 | cytoplasm | 1.3.3.6, 1.3.8.7, 1.3.8.8 | KP700603_RS10640 or KP700603_RS10650 | -
3-hydroxyacyl-CoA dehydratase (3-hydroxydodecanoyl-CoA) | (S)-3-Hydroxydodecanoyl-CoA <=> trans-Dodec-2-enoyl-CoA + H2O | cytoplasm | 4.2.1.17 | KP700603_RS23685 or KP700603_RS02595 | -
10-methyl-trans-undec-2-enoyl-ACPNAD+ oxidoreductase (A-specific) | 10-methyl-trans-undec-2-enoyl-ACP + H+ + NADH => 10-methyl-undecanoyl-ACP + NAD+ | cytoplasm | 1.3.1.9 | KP700603_RS14620 | -
10-methyl-undecanoyl-ACPmalonyl-[acyl-carrier-protein] C-acyltransferase (decarboxylating) | 10-methyl-undecanoyl-ACP + H+ + Malonyl-[acyl-carrier protein] => 12-methyl-3-oxo-tridecanoyl-ACP + acyl carrier protein + CO2 | cytoplasm | 2.3.1.41 | KP700603_RS11740 and (KP700603_RS06425 or KP700603_RS11720) | -
12-methyl-3-oxo-tridecanoyl-ACPNADP+ oxidoreductase | 12-methyl-3-oxo-tridecanoyl-ACP + H+ + NADPH <=> 12-methyl-3-hydroxy-tridecanoyl-ACP + NADP+ | cytoplasm | 1.1.1.100 | KP700603_RS18185 or KP700603_RS11730 or KP700603_RS11255 or KP700603_RS19695 or KP700603_RS28240 | -
Fatty-acyl-ACP synthase (n-C14:0ACP), reversed | acyl carrier protein + CO2 + H2O + Myristoyl-ACP (n-C14:0ACP) + 2 NADP+ => Dodecanoyl-ACP (n-C12:0ACP) + 3 H+ + Malonyl-[acyl-carrier protein] + 2 NADPH | cytoplasm | - | - | -
3-oxoacyl-[acyl-carrier-protein] synthase (n-C14:0) | Dodecanoyl-ACP (n-C12:0ACP) + H+ + Malonyl-[acyl-carrier protein] => 3-Oxotetradecanoyl-[acyl-carrier protein] + acyl carrier protein + CO2 | cytoplasm | 2.3.1.41 | (KP700603_RS11740 and (KP700603_RS11720 or KP700603_RS06425)) or KP700603_RS23735 | -
3-oxoacyl-[acyl-carrier-protein] reductase (n-C14:0) | 3-Oxotetradecanoyl-[acyl-carrier protein] + H+ + NADPH <=> (R)-3-Hydroxytetradecanoyl-[acyl-carrier protein] + NADP+ | cytoplasm | 1.1.1.100 | KP700603_RS11730 or KP700603_RS11255 or KP700603_RS19695 or KP700603_RS28240 or KP700603_RS18185 | -
3-hydroxyacyl-[acyl-carrier-protein] dehydratase (n-C14:0) | (R)-3-Hydroxytetradecanoyl-[acyl-carrier protein] => H2O + trans-Tetradec-2-enoyl-[acyl-carrier protein] | cytoplasm | 4.2.1.59 | - | -
enoyl-[acyl-carrier-protein] reductase (NADH) (n-C14:0) | H+ + NADH + trans-Tetradec-2-enoyl-[acyl-carrier protein] => Myristoyl-ACP (n-C14:0ACP) + NAD+ | cytoplasm | 1.3.1.9 | KP700603_RS14620 | -
3-oxoacyl-[acyl-carrier-protein] synthase (n-C16:0) | H+ + Malonyl-[acyl-carrier protein] + Myristoyl-ACP (n-C14:0ACP) => 3-Oxohexadecanoyl-[acyl-carrier protein] + acyl carrier protein + CO2 | cytoplasm | 2.3.1.41 | ((KP700603_RS11720 or KP700603_RS06425) and KP700603_RS11740) or KP700603_RS23735 | -
3-oxoacyl-[acyl-carrier-protein] reductase (n-C16:0) | 3-Oxohexadecanoyl-[acyl-carrier protein] + H+ + NADPH <=> R-3-hydroxypalmitoyl-[acyl-carrier protein] + NADP+ | cytoplasm | 1.1.1.100 | KP700603_RS28240 or KP700603_RS11730 or KP700603_RS11255 or KP700603_RS19695 or KP700603_RS18185 | -
3-oxoacyl-[acyl-carrier-protein] synthase (n-C10:0) | H+ + Malonyl-[acyl-carrier protein] + Octanoyl-ACP (n-C8:0ACP) => 3-Oxodecanoyl-[acyl-carrier protein] + acyl carrier protein + CO2 | cytoplasm | 2.3.1.41 | ((KP700603_RS11720 or KP700603_RS06425) and KP700603_RS11740) or KP700603_RS23735 | -
3-oxoacyl-[acyl-carrier-protein] reductase (n-C10:0) | 3-Oxodecanoyl-[acyl-carrier protein] + H+ + NADPH <=> (R)-3-Hydroxydecanoyl-[acyl-carrier protein] + NADP+ | cytoplasm | 1.1.1.100 | KP700603_RS18185 or KP700603_RS28240 or KP700603_RS11255 or KP700603_RS11730 or KP700603_RS19695 | -
3-hydroxyacyl-[acyl-carrier-protein] dehydratase (n-C10:0) | (R)-3-Hydroxydecanoyl-[acyl-carrier protein] => H2O + trans-Dec-2-enoyl-[acyl-carrier protein] | cytoplasm | 4.2.1.59 | - | -
enoyl-[acyl-carrier-protein] reductase (NADH) (n-C10:0) | H+ + NADH + trans-Dec-2-enoyl-[acyl-carrier protein] => Decanoyl-ACP (n-C10:0ACP) + NAD+ | cytoplasm | 1.3.1.9 | KP700603_RS14620 | -
3-oxoacyl-[acyl-carrier-protein] synthase (n-C12:0) | Decanoyl-ACP (n-C10:0ACP) + H+ + Malonyl-[acyl-carrier protein] => 3-Oxododecanoyl-[acyl-carrier protein] + acyl carrier protein + CO2 | cytoplasm | 2.3.1.41 | ((KP700603_RS11720 or KP700603_RS06425) and KP700603_RS11740) or KP700603_RS23735 | -
3-oxoacyl-[acyl-carrier-protein] reductase (n-C12:0) | 3-Oxododecanoyl-[acyl-carrier protein] + H+ + NADPH <=> (R)-3-Hydroxydodecanoyl-[acyl-carrier protein] + NADP+ | cytoplasm | 1.1.1.100 | KP700603_RS18185 or KP700603_RS28240 or KP700603_RS19695 or KP700603_RS11730 or KP700603_RS11255 | -
3-hydroxyacyl-[acyl-carrier-protein] dehydratase (n-C12:0) | (R)-3-Hydroxydodecanoyl-[acyl-carrier protein] => H2O + trans-Dodec-2-enoyl-[acyl-carrier protein] | cytoplasm | 4.2.1.59 | - | -
enoyl-[acyl-carrier-protein] reductase (NADH) (n-C12:0) | H+ + NADH + trans-Dodec-2-enoyl-[acyl-carrier protein] => Dodecanoyl-ACP (n-C12:0ACP) + NAD+ | cytoplasm | 1.3.1.9 | KP700603_RS14620 | -
10-methyl-dodecanoyl-ACPmalonyl-[acyl-carrier-protein] C-acyltransferase (decarboxylating) | 10-methyl-dodecanoyl-ACP + H+ + Malonyl-[acyl-carrier protein] => 12-methyl-3-oxo-tetra-decanoyl-ACP + acyl carrier protein + CO2 | cytoplasm | 2.3.1.41 | KP700603_RS11740 and (KP700603_RS06425 or KP700603_RS11720) | -
12-methyl-3-oxo-tetra-decanoyl-ACPNADP+ oxidoreductase | 12-methyl-3-oxo-tetra-decanoyl-ACP + H+ + NADPH <=> 12-methyl-3-hydroxy-tetra-decanoyl-ACP + NADP+ | cytoplasm | 1.1.1.100 | KP700603_RS19695 or KP700603_RS11255 or KP700603_RS11730 or KP700603_RS28240 or KP700603_RS18185 | -
12-methyl-3-hydroxy-tetra-decanoyl-ACP hydro-lyase | 12-methyl-3-hydroxy-tetra-decanoyl-ACP => 12-methyl-trans-tetra-dec-2-enoyl-ACP + H2O | cytoplasm | 4.2.1.59 | - | -
12-methyl-trans-tetra-dec-2-enoyl-ACPNAD+ oxidoreductase (A-specific) | 12-methyl-trans-tetra-dec-2-enoyl-ACP + H+ + NADH => 12-methyl-tetra-decanoyl-ACP + NAD+ | cytoplasm | 1.3.1.9 | KP700603_RS14620 | -
12-methyl-tetra-decanoyl-ACPmalonyl-[acyl-carrier-protein] C-acyltransferase (decarboxylating) | 12-methyl-tetra-decanoyl-ACP + H+ + Malonyl-[acyl-carrier protein] => 14-methyl-3-oxo-hexa-decanoyl-ACP + acyl carrier protein + CO2 | cytoplasm | 2.3.1.41 | (KP700603_RS11720 or KP700603_RS06425) and KP700603_RS11740 | -
14-methyl-3-oxo-hexa-decanoyl-ACPNADP+ oxidoreductase | 14-methyl-3-oxo-hexa-decanoyl-ACP + H+ + NADPH <=> 14-methyl-3-hydroxy-hexa-decanoyl-ACP + NADP+ | cytoplasm | 1.1.1.100 | KP700603_RS11730 or KP700603_RS11255 or KP700603_RS19695 or KP700603_RS28240 or KP700603_RS18185 | -
14-methyl-3-hydroxy-hexa-decanoyl-ACP hydro-lyase | 14-methyl-3-hydroxy-hexa-decanoyl-ACP => 14-methyl-trans-hexa-dec-2-enoyl-ACP + H2O | cytoplasm | 4.2.1.59 | - | -
14-methyl-trans-hexa-dec-2-enoyl-ACPNAD+ oxidoreductase (A-specific) | 14-methyl-trans-hexa-dec-2-enoyl-ACP + H+ + NADH => 14-methyl-hexa-decanoyl-ACP + NAD+ | cytoplasm | 1.3.1.9 | KP700603_RS14620 | -
11-methyl-dodecanoyl-ACPmalonyl-[acyl-carrier-protein] C-acyltransferase (decarboxylating) | 11-methyl-dodecanoyl-ACP + H+ + Malonyl-[acyl-carrier protein] => 13-methyl-3-oxo-tetra-decanoyl-ACP + acyl carrier protein + CO2 | cytoplasm | 2.3.1.41 | KP700603_RS11740 and (KP700603_RS11720 or KP700603_RS06425) | -
13-methyl-3-oxo-tetra-decanoyl-ACPNADP+ oxidoreductase | 13-methyl-3-oxo-tetra-decanoyl-ACP + H+ + NADPH <=> 13-methyl-3-hydroxy-tetra-decanoyl-ACP + NADP+ | cytoplasm | 1.1.1.100 | KP700603_RS18185 or KP700603_RS28240 or KP700603_RS19695 or KP700603_RS11255 or KP700603_RS11730 | -
13-methyl-3-hydroxy-tetra-decanoyl-ACP hydro-lyase | 13-methyl-3-hydroxy-tetra-decanoyl-ACP => 13-methyl-trans-tetra-dec-2-enoyl-ACP + H2O | cytoplasm | 4.2.1.59 | - | -
13-methyl-trans-tetra-dec-2-enoyl-ACPNAD+ oxidoreductase (A-specific) | 13-methyl-trans-tetra-dec-2-enoyl-ACP + H+ + NADH => 13-methyl-tetra-decanoyl-ACP + NAD+ | cytoplasm | 1.3.1.9 | KP700603_RS14620 | -
13-methyl-tetra-decanoyl-ACPmalonyl-[acyl-carrier-protein] C-acyltransferase (decarboxylating) | 13-methyl-tetra-decanoyl-ACP + H+ + Malonyl-[acyl-carrier protein] => 15-methyl-3-oxo-hexa-decanoyl-ACP + acyl carrier protein + CO2 | cytoplasm | 2.3.1.41 | KP700603_RS11740 and (KP700603_RS06425 or KP700603_RS11720) | -
15-methyl-3-oxo-hexa-decanoyl-ACPNADP+ oxidoreductase | 15-methyl-3-oxo-hexa-decanoyl-ACP + H+ + NADPH <=> 15-methyl-3-hydroxy-hexa-decanoyl-ACP + NADP+ | cytoplasm | 1.1.1.100 | KP700603_RS28240 or KP700603_RS19695 or KP700603_RS11730 or KP700603_RS11255 or KP700603_RS18185 | -
15-methyl-3-hydroxy-hexa-decanoyl-ACP hydro-lyase | 15-methyl-3-hydroxy-hexa-decanoyl-ACP => 15-methyl-trans-hexa-dec-2-enoyl-ACP + H2O | cytoplasm | 4.2.1.59 | - | -
15-methyl-trans-hexa-dec-2-enoyl-ACPNAD+ oxidoreductase (A-specific) | 15-methyl-trans-hexa-dec-2-enoyl-ACP + H+ + NADH => 15-methyl-hexa-decanoyl-ACP + NAD+ | cytoplasm | 1.3.1.9 | KP700603_RS14620 | -
12-methyl-tridecanoyl-ACPmalonyl-[acyl-carrier-protein] C-acyltransferase (decarboxylating) | 12-methyl-tridecanoyl-ACP + H+ + Malonyl-[acyl-carrier protein] => 14-methyl-3-oxo-pentadecanoyl-ACP + acyl carrier protein + CO2 | cytoplasm | 2.3.1.41 | (KP700603_RS06425 or KP700603_RS11720) and KP700603_RS11740 | -
14-methyl-3-oxo-pentadecanoyl-ACPNADP+ oxidoreductase | 14-methyl-3-oxo-pentadecanoyl-ACP + H+ + NADPH <=> 14-methyl-3-hydroxy-pentadecanoyl-ACP + NADP+ | cytoplasm | 1.1.1.100 | KP700603_RS18185 or KP700603_RS19695 or KP700603_RS11255 or KP700603_RS11730 or KP700603_RS28240 | -
3-oxoacyl-[acyl-carrier-protein] synthase (n-C18:0) | H+ + Malonyl-[acyl-carrier protein] + Palmitoyl-ACP (n-C16:0ACP) => 3-Oxooctadecanoyl-[acyl-carrier protein] + acyl carrier protein + CO2 | cytoplasm | 2.3.1.41 | KP700603_RS11740 and (KP700603_RS06425 or KP700603_RS11720) | -
3-oxoacyl-[acyl-carrier-protein] reductase (n-C18:0) | 3-Oxooctadecanoyl-[acyl-carrier protein] + H+ + NADPH <=> (R)-3-Hydroxyoctadecanoyl-[acyl-carrier protein] + NADP+ | cytoplasm | 1.1.1.100 | KP700603_RS18185 or KP700603_RS11255 or KP700603_RS11730 or KP700603_RS19695 or KP700603_RS28240 | -
3-hydroxyacyl-[acyl-carrier-protein] dehydratase (n-C18:0) | (R)-3-Hydroxyoctadecanoyl-[acyl-carrier protein] => H2O + trans-octadec-2-enoyl-[acyl-carrier protein] | cytoplasm | 4.2.1.59 | - | -
enoyl-[acyl-carrier-protein] reductase (NADH) (n-C18:0) | H+ + NADH + trans-octadec-2-enoyl-[acyl-carrier protein] => NAD+ + Octadecanoyl-ACP (n-C18:0ACP) | cytoplasm | 1.3.1.9 | KP700603_RS14620 | -
2-methylpropionyl-ACPmalonyl-[acyl-carrier-protein] C-acyltransferase (decarboxylating) | 2-methylpropionyl-ACP,isobutyryl-ACP + H+ + Malonyl-[acyl-carrier protein] => 4-methyl-3-oxo-pentanoyl-ACP + acyl carrier protein + CO2 | cytoplasm | 2.3.1.41 | (KP700603_RS11720 or KP700603_RS06425) and KP700603_RS11740 | -
4-methyl-3-oxo-pentanoyl-ACPNADP+ oxidoreductase | 4-methyl-3-oxo-pentanoyl-ACP + H+ + NADPH <=> 4-methyl-3-hydroxy-pentanoyl-ACP + NADP+ | cytoplasm | 1.1.1.100 | KP700603_RS18185 or KP700603_RS11255 or KP700603_RS11730 or KP700603_RS19695 or KP700603_RS28240 | -
3-methylbutanoyl-ACPmalonyl-[acyl-carrier-protein] C-acyltransferase (decarboxylating) | 3-methylbutanoyl-ACP,isovaleryl-ACP + H+ + Malonyl-[acyl-carrier protein] => 5-methyl-3-oxo-hexanoyl-ACP + acyl carrier protein + CO2 | cytoplasm | 2.3.1.41 | KP700603_RS11740 and (KP700603_RS11720 or KP700603_RS06425) | -
5-methyl-3-oxo-hexanoyl-ACPNADP+ oxidoreductase | 5-methyl-3-oxo-hexanoyl-ACP + H+ + NADPH <=> 5-methyl-3-hydroxy-hexanoyl-ACP + NADP+ | cytoplasm | 1.1.1.100 | KP700603_RS18185 or KP700603_RS28240 or KP700603_RS11730 or KP700603_RS11255 or KP700603_RS19695 | -
5-methyl-3-hydroxy-hexanoyl-ACP hydro-lyase | 5-methyl-3-hydroxy-hexanoyl-ACP => 5-methyl-trans-hex-2-enoyl-ACP + H2O | cytoplasm | 4.2.1.59 | - | -
5-methyl-trans-hex-2-enoyl-ACPNAD+ oxidoreductase (A-specific) | 5-methyl-trans-hex-2-enoyl-ACP + H+ + NADH => 5-methyl-hexanoyl-ACP + NAD+ | cytoplasm | 1.3.1.9 | KP700603_RS14620 | -
5-methyl-hexanoyl-ACPmalonyl-[acyl-carrier-protein] C-acyltransferase (decarboxylating) | 5-methyl-hexanoyl-ACP + H+ + Malonyl-[acyl-carrier protein] => 7-methyl-3-oxo-octanoyl-ACP + acyl carrier protein + CO2 | cytoplasm | 2.3.1.41 | (KP700603_RS11720 or KP700603_RS06425) and KP700603_RS11740 | -
7-methyl-3-oxo-octanoyl-ACPNADP+ oxidoreductase | 7-methyl-3-oxo-octanoyl-ACP + H+ + NADPH <=> 7-methyl-3-hydroxy-octanoyl-ACP + NADP+ | cytoplasm | 1.1.1.100 | KP700603_RS18185 or KP700603_RS28240 or KP700603_RS19695 or KP700603_RS11730 or KP700603_RS11255 | -
7-methyl-3-hydroxy-octanoyl-ACP hydro-lyase | 7-methyl-3-hydroxy-octanoyl-ACP => 7-methyl-trans-oct-2-enoyl-ACP + H2O | cytoplasm | 4.2.1.59 | - | -
7-methyl-trans-oct-2-enoyl-ACPNAD+ oxidoreductase (A-specific) | 7-methyl-trans-oct-2-enoyl-ACP + H+ + NADH => 7-methyl-octanoyl-ACP + NAD+ | cytoplasm | 1.3.1.9 | KP700603_RS14620 | -
7-methyl-octanoyl-ACPmalonyl-[acyl-carrier-protein] C-acyltransferase (decarboxylating) | 7-methyl-octanoyl-ACP + H+ + Malonyl-[acyl-carrier protein] => 9-methyl-3-oxo-decanoyl-ACP + acyl carrier protein + CO2 | cytoplasm | 2.3.1.41 | KP700603_RS11740 and (KP700603_RS06425 or KP700603_RS11720) | -
9-methyl-3-oxo-decanoyl-ACPNADP+ oxidoreductase | 9-methyl-3-oxo-decanoyl-ACP + H+ + NADPH <=> 9-methyl-3-hydroxy-decanoyl-ACP + NADP+ | cytoplasm | 1.1.1.100 | KP700603_RS18185 or KP700603_RS28240 or KP700603_RS11730 or KP700603_RS11255 or KP700603_RS19695 | -
9-methyl-3-hydroxy-decanoyl-ACP hydro-lyase | 9-methyl-3-hydroxy-decanoyl-ACP => 9-methyl-trans-dec-2-enoyl-ACP + H2O | cytoplasm | 4.2.1.59 | - | -
9-methyl-trans-dec-2-enoyl-ACPNAD+ oxidoreductase (A-specific) | 9-methyl-trans-dec-2-enoyl-ACP + H+ + NADH => 9-methyl-decanoyl-ACP + NAD+ | cytoplasm | 1.3.1.9 | KP700603_RS14620 | -
9-methyl-decanoyl-ACPmalonyl-[acyl-carrier-protein] C-acyltransferase (decarboxylating) | 9-methyl-decanoyl-ACP + H+ + Malonyl-[acyl-carrier protein] => 11-methyl-3-oxo-dodecanoyl-ACP + acyl carrier protein + CO2 | cytoplasm | 2.3.1.41 | KP700603_RS11740 and (KP700603_RS06425 or KP700603_RS11720) | -
11-methyl-3-oxo-dodecanoyl-ACPNADP+ oxidoreductase | 11-methyl-3-oxo-dodecanoyl-ACP + H+ + NADPH <=> 11-methyl-3-hydroxy-dodecanoyl-ACP + NADP+ | cytoplasm | 1.1.1.100 | KP700603_RS28240 or KP700603_RS19695 or KP700603_RS11730 or KP700603_RS11255 or KP700603_RS18185 | -
11-methyl-3-hydroxy-dodecanoyl-ACP hydro-lyase | 11-methyl-3-hydroxy-dodecanoyl-ACP => 11-methyl-trans-dodec-2-enoyl-ACP + H2O | cytoplasm | 4.2.1.59 | - | -
11-methyl-trans-dodec-2-enoyl-ACPNAD+ oxidoreductase (A-specific) | 11-methyl-trans-dodec-2-enoyl-ACP + H+ + NADH => 11-methyl-dodecanoyl-ACP + NAD+ | cytoplasm | 1.3.1.9 | KP700603_RS14620 | -
4-methyl-3-oxo-hexanoyl-ACPmalonyl-[acyl-carrier-protein] C-acyltransferase (decarboxylating) | 2-methylbutanoyl-ACP,2-methylbutyryl-ACP + H+ + Malonyl-[acyl-carrier protein] => 4-methyl-3-oxo-hexanoyl-ACP + acyl carrier protein + CO2 | cytoplasm | 2.3.1.41 | KP700603_RS11740 and (KP700603_RS06425 or KP700603_RS11720) | -
4-methyl-3-oxo-hexanoyl-ACPNADP+ oxidoreductase | 4-methyl-3-oxo-hexanoyl-ACP + H+ + NADPH <=> 4-methyl-3-hydroxy-hexanoyl-ACP + NADP+ | cytoplasm | 1.1.1.100 | KP700603_RS18185 or KP700603_RS19695 or KP700603_RS11730 or KP700603_RS11255 or KP700603_RS28240 | -
4-methyl-3-hydroxy-hexanoyl-ACP hydro-lyase | 4-methyl-3-hydroxy-hexanoyl-ACP => 4-methyl-trans-hex-2-enoyl-ACP + H2O | cytoplasm | 4.2.1.59 | - | -
4-methyl-trans-hex-2-enoyl-ACPNAD+ oxidoreductase (A-specific) | 4-methyl-trans-hex-2-enoyl-ACP + H+ + NADH => 4-methyl-hexanoyl-ACP + NAD+ | cytoplasm | 1.3.1.9 | KP700603_RS14620 | -
4-methyl-hexanoyl-ACPmalonyl-[acyl-carrier-protein] C-acyltransferase (decarboxylating) | 4-methyl-hexanoyl-ACP + H+ + Malonyl-[acyl-carrier protein] => 6-methyl-3-oxo-octanoyl-ACP + acyl carrier protein + CO2 | cytoplasm | 2.3.1.41 | KP700603_RS11740 and (KP700603_RS11720 or KP700603_RS06425) | -
6-methyl-3-oxo-octanoyl-ACPNADP+ oxidoreductase | 6-methyl-3-oxo-octanoyl-ACP + H+ + NADPH <=> 6-methyl-3-hydroxy-octanoyl-ACP + NADP+ | cytoplasm | 1.1.1.100 | KP700603_RS18185 or KP700603_RS28240 or KP700603_RS19695 or KP700603_RS11255 or KP700603_RS11730 | -
6-methyl-3-hydroxy-octanoyl-ACP hydro-lyase | 6-methyl-3-hydroxy-octanoyl-ACP => 6-methyl-trans-oct-2-enoyl-ACP + H2O | cytoplasm | 4.2.1.59 | - | -
6-methyl-trans-oct-2-enoyl-ACPNAD+ oxidoreductase (A-specific) | 6-methyl-trans-oct-2-enoyl-ACP + H+ + NADH => 6-methyl-octanoyl-ACP + NAD+ | cytoplasm | 1.3.1.9 | KP700603_RS14620 | -
6-methyl-octanoyl-ACPmalonyl-[acyl-carrier-protein] C-acyltransferase (decarboxylating) | 6-methyl-octanoyl-ACP + H+ + Malonyl-[acyl-carrier protein] => 8-methyl-3-oxo-decanoyl-ACP + acyl carrier protein + CO2 | cytoplasm | 2.3.1.41 | (KP700603_RS11720 or KP700603_RS06425) and KP700603_RS11740 | -
8-methyl-3-oxo-decanoyl-ACPNADP+ oxidoreductase | 8-methyl-3-oxo-decanoyl-ACP + H+ + NADPH <=> 8-methyl-3-hydroxy-decanoyl-ACP + NADP+ | cytoplasm | 1.1.1.100 | KP700603_RS19695 or KP700603_RS11730 or KP700603_RS11255 or KP700603_RS28240 or KP700603_RS18185 | -
8-methyl-3-hydroxy-decanoyl-ACP hydro-lyase | 8-methyl-3-hydroxy-decanoyl-ACP => 8-methyl-trans-dec-2-enoyl-ACP + H2O | cytoplasm | 4.2.1.59 | - | -
8-methyl-trans-dec-2-enoyl-ACPNAD+ oxidoreductase (A-specific) | 8-methyl-trans-dec-2-enoyl-ACP + H+ + NADH => 8-methyl-decanoyl-ACP + NAD+ | cytoplasm | 1.3.1.9 | KP700603_RS14620 | -
8-methyl-decanoyl-ACPmalonyl-[acyl-carrier-protein] C-acyltransferase (decarboxylating) | 8-methyl-decanoyl-ACP + H+ + Malonyl-[acyl-carrier protein] => 10-methyl-3-oxo-dodecanoyl-ACP + acyl carrier protein + CO2 | cytoplasm | 2.3.1.41 | KP700603_RS11740 and (KP700603_RS11720 or KP700603_RS06425) | -
10-methyl-3-oxo-dodecanoyl-ACPNADP+ oxidoreductase | 10-methyl-3-oxo-dodecanoyl-ACP + H+ + NADPH <=> 10-methyl-3-hydroxy-dodecanoyl-ACP + NADP+ | cytoplasm | 1.1.1.100 | KP700603_RS18185 or KP700603_RS28240 or KP700603_RS19695 or KP700603_RS11255 or KP700603_RS11730 | -
10-methyl-3-hydroxy-dodecanoyl-ACP hydro-lyase | 10-methyl-3-hydroxy-dodecanoyl-ACP => 10-methyl-trans-dodec-2-enoyl-ACP + H2O | cytoplasm | 4.2.1.59 | - | -
10-methyl-trans-dodec-2-enoyl-ACPNAD+ oxidoreductase (A-specific) | 10-methyl-trans-dodec-2-enoyl-ACP + H+ + NADH => 10-methyl-dodecanoyl-ACP + NAD+ | cytoplasm | 1.3.1.9 | KP700603_RS14620 | -
4-methyl-pentanoyl-ACPmalonyl-[acyl-carrier-protein] C-acyltransferase (decarboxylating) | 4-methyl-pentanoyl-ACP + H+ + Malonyl-[acyl-carrier protein] => 6-methyl-3-oxo-heptanoyl-ACP + acyl carrier protein + CO2 | cytoplasm | 2.3.1.41 | (KP700603_RS11720 or KP700603_RS06425) and KP700603_RS11740 | -
6-methyl-3-oxo-heptanoyl-ACPNADP+ oxidoreductase | 6-methyl-3-oxo-heptanoyl-ACP + H+ + NADPH <=> 6-methyl-3-hydroxy-heptanoyl-ACP + NADP+ | cytoplasm | 1.1.1.100 | KP700603_RS18185 or KP700603_RS11255 or KP700603_RS11730 or KP700603_RS19695 or KP700603_RS28240 | -
3-oxoacyl-[acyl-carrier-protein] synthase (n-C6:0) | Butyryl-ACP (n-C4:0ACP) + H+ + Malonyl-[acyl-carrier protein] => 3-Oxohexanoyl-[acyl-carrier protein] + acyl carrier protein + CO2 | cytoplasm | 2.3.1.41 | (KP700603_RS11740 and (KP700603_RS06425 or KP700603_RS11720)) or KP700603_RS23735 | -
3-oxoacyl-[acyl-carrier-protein] reductase (n-C6:0) | 3-Oxohexanoyl-[acyl-carrier protein] + H+ + NADPH <=> (R)-3-Hydroxyhexanoyl-[acyl-carrier protein] + NADP+ | cytoplasm | 1.1.1.100 | KP700603_RS28240 or KP700603_RS11730 or KP700603_RS11255 or KP700603_RS19695 or KP700603_RS18185 | -
3-hydroxyacyl-[acyl-carrier-protein] dehydratase (n-C6:0) | (R)-3-Hydroxyhexanoyl-[acyl-carrier protein] => H2O + trans-Hex-2-enoyl-[acyl-carrier protein] | cytoplasm | 4.2.1.59 | - | -
enoyl-[acyl-carrier-protein] reductase (NADH) (n-C6:0) | H+ + NADH + trans-Hex-2-enoyl-[acyl-carrier protein] => Hexanoyl-ACP (n-C6:0ACP) + NAD+ | cytoplasm | 1.3.1.9 | KP700603_RS14620 | -
3-oxoacyl-[acyl-carrier-protein] synthase (n-C8:0) | H+ + Hexanoyl-ACP (n-C6:0ACP) + Malonyl-[acyl-carrier protein] => 3-Oxooctanoyl-[acyl-carrier protein] + acyl carrier protein + CO2 | cytoplasm | 2.3.1.41 | ((KP700603_RS11720 or KP700603_RS06425) and KP700603_RS11740) or KP700603_RS23735 | -
3-oxoacyl-[acyl-carrier-protein] reductase (n-C8:0) | 3-Oxooctanoyl-[acyl-carrier protein] + H+ + NADPH <=> (R)-3-Hydroxyoctanoyl-[acyl-carrier protein] + NADP+ | cytoplasm | 1.1.1.100 | KP700603_RS18185 or KP700603_RS28240 or KP700603_RS19695 or KP700603_RS11255 or KP700603_RS11730 | -
3-hydroxyacyl-[acyl-carrier-protein] dehydratase (n-C8:0) | (R)-3-Hydroxyoctanoyl-[acyl-carrier protein] => H2O + trans-Oct-2-enoyl-[acyl-carrier protein] | cytoplasm | 4.2.1.59 | - | -
enoyl-[acyl-carrier-protein] reductase (NADH) (n-C8:0) | H+ + NADH + trans-Oct-2-enoyl-[acyl-carrier protein] => NAD+ + Octanoyl-ACP (n-C8:0ACP) | cytoplasm | 1.3.1.9 | KP700603_RS14620 | -
6-methyl-heptanoyl-ACPmalonyl-[acyl-carrier-protein] C-acyltransferase (decarboxylating) | 6-methyl-heptanoyl-ACP + H+ + Malonyl-[acyl-carrier protein] => 8-methyl-3-oxo-nonanoyl-ACP + acyl carrier protein + CO2 | cytoplasm | 2.3.1.41 | KP700603_RS11740 and (KP700603_RS06425 or KP700603_RS11720) | -
8-methyl-3-oxo-nonanoyl-ACPNADP+ oxidoreductase | 8-methyl-3-oxo-nonanoyl-ACP + H+ + NADPH <=> 8-methyl-3-hydroxy-nonanoyl-ACP + NADP+ | cytoplasm | 1.1.1.100 | KP700603_RS18185 or KP700603_RS11730 or KP700603_RS11255 or KP700603_RS19695 or KP700603_RS28240 | -
8-methyl-nonanoyl-ACPmalonyl-[acyl-carrier-protein] C-acyltransferase (decarboxylating) | 8-methyl-nonanoyl-ACP + H+ + Malonyl-[acyl-carrier protein] => 10-methyl-3-oxo-undecanoyl-ACP + acyl carrier protein + CO2 | cytoplasm | 2.3.1.41 | (KP700603_RS06425 or KP700603_RS11720) and KP700603_RS11740 | -
10-methyl-3-oxo-undecanoyl-ACPNADP+ oxidoreductase | 10-methyl-3-oxo-undecanoyl-ACP + H+ + NADPH <=> 10-methyl-3-hydroxy-undecanoyl-ACP + NADP+ | cytoplasm | 1.1.1.100 | KP700603_RS18185 or KP700603_RS19695 or KP700603_RS11730 or KP700603_RS11255 or KP700603_RS28240 | -
beta-ketoacyl-ACP synthase | Acetyl-ACP + H+ + Malonyl-[acyl-carrier protein] => acyl carrier protein + Acetoacetyl-ACP + CO2 | cytoplasm | 2.3.1.41 | (KP700603_RS11740 and (KP700603_RS06425 or KP700603_RS11720)) or KP700603_RS23735 | -
3-oxoacyl-[acyl-carrier-protein] reductase (n-C4:0) | Acetoacetyl-ACP + H+ + NADPH <=> (3R)-3-Hydroxyacyl-[acyl-carrier protein] + NADP+ | cytoplasm | 1.1.1.100 | KP700603_RS18185 or KP700603_RS28240 or KP700603_RS11730 or KP700603_RS11255 or KP700603_RS19695 | -
3-hydroxyacyl-[acyl-carrier-protein] dehydratase (n-C4:0) | (3R)-3-Hydroxyacyl-[acyl-carrier protein] => But-2-enoyl-[acyl-carrier protein] + H2O | cytoplasm | 4.2.1.59 | - | -
enoyl-[acyl-carrier-protein] reductase (NADH) (n-C4:0) | But-2-enoyl-[acyl-carrier protein] + H+ + NADH => Butyryl-ACP (n-C4:0ACP) + NAD+ | cytoplasm | 1.3.1.9 | KP700603_RS14620 | -
12-methyl-trans-tridec-2-enoyl-ACPNAD+ oxidoreductase (A-specific) | 12-methyl-trans-tridec-2-enoyl-ACP + H+ + NADH => 12-methyl-tridecanoyl-ACP + NAD+ | cytoplasm | 1.3.1.9 | KP700603_RS14620 | -
14-methyl-trans-pentadec-2-enoyl-ACPNAD+ oxidoreductase (A-specific) | 14-methyl-trans-pentadec-2-enoyl-ACP + H+ + NADH => 14-methyl-pentadecanoyl-ACP + NAD+ | cytoplasm | 1.3.1.9 | KP700603_RS14620 | -
enoyl-[acyl-carrier-protein] reductase (NADH) (n-C16:0) | H+ + NADH + trans-Hexadec-2-enoyl-[acyl-carrier protein] => NAD+ + Palmitoyl-ACP (n-C16:0ACP) | cytoplasm | 1.3.1.9 | KP700603_RS14620 | -
4-methyl-trans-pent-2-enoyl-ACPNAD+ oxidoreductase (A-specific) | 4-methyl-trans-pent-2-enoyl-ACP + H+ + NADH => 4-methyl-pentanoyl-ACP + NAD+ | cytoplasm | 1.3.1.9 | KP700603_RS14620 | -
6-methyl-trans-hept-2-enoyl-ACPNAD+ oxidoreductase (A-specific) | 6-methyl-trans-hept-2-enoyl-ACP + H+ + NADH => 6-methyl-heptanoyl-ACP + NAD+ | cytoplasm | 1.3.1.9 | KP700603_RS14620 | -
8-methyl-trans-non-2-enoyl-ACPNAD+ oxidoreductase (A-specific) | 8-methyl-trans-non-2-enoyl-ACP + H+ + NADH => 8-methyl-nonanoyl-ACP + NAD+ | cytoplasm | 1.3.1.9 | KP700603_RS14620 | -
3-hydroxyacyl-CoA dehydratase (3-hydroxyisobutyryl-CoA) | 2-Methylprop-2-enoyl-CoA + H2O => (S)-3-Hydroxyisobutyryl-CoA | cytoplasm | 4.2.1.17 | KP700603_RS02595 or KP700603_RS23685 | -
2-Methylprop-2-enoyl-CoA (2-Methylbut-2-enoyl-CoA) | 2-methylcrotonoyl-CoA(4-) + H2O <=> (2S,3S)-3-hydroxy-2-methylbutanoyl-CoA(4-) | cytoplasm | 4.2.1.17 | KP700603_RS02595 or KP700603_RS23685 | -
3-hydroxyacyl-CoA dehydrogenase (2-Methylacetoacetyl-CoA) | (2S,3S)-3-hydroxy-2-methylbutanoyl-CoA(4-) + NAD+ <=> 2-methylacetoacetyl-CoA(4-) + H+ + NADH | cytoplasm | 1.1.1.35 | ((WP_004204042.1 or KP700603_RS23685 or KP700603_RS02595 or KP700603_RS18040 or WP_004202986.1) and unknown gene) or KP700603_RS18040 or KP700603_RS02595 or KP700603_RS23685 or WP_004204042.1 or WP_004202986.1 | -
Fatty-Acid- Coenzyme A Ligase (Tetradecanoate) | ATP + CoA + tetradecanoate (n-C14:0) => AMP + Diphosphate + Tetradecanoyl-CoA (n-C14:0CoA) | cytoplasm | 6.2.1.3 | KP700603_RS16820 or WP_004203326.1 | -
acyl-CoA dehydrogenase (tetradecanoyl-CoA) | FAD + Tetradecanoyl-CoA (n-C14:0CoA) <=> FADH2 + trans-Tetradec-2-enoyl-CoA | cytoplasm | 1.3.3.6, 1.3.8.7, 1.3.8.8 | KP700603_RS10650 or KP700603_RS10640 | -
3-hydroxyacyl-CoA dehydratase (3-hydroxytetradecanoyl-CoA) | (S)-3-Hydroxytetradecanoyl-CoA <=> H2O + trans-Tetradec-2-enoyl-CoA | cytoplasm | 4.2.1.17 | KP700603_RS23685 or KP700603_RS02595 | -
C160 Fatty Acid Activation | ATP + CoA + Hexadecanoate (n-C16:0) => AMP + Palmitoyl-CoA (n-C16:0CoA) + Diphosphate | cytoplasm | 6.2.1.3 | KP700603_RS16820 or WP_004203326.1 | -
acyl-CoA dehydrogenase (hexadecanoyl-CoA) | FAD + Palmitoyl-CoA (n-C16:0CoA) <=> FADH2 + trans-Hexadec-2-enoyl-CoA | cytoplasm | 1.3.3.6, 1.3.8.7, 1.3.8.8 | KP700603_RS10640 or KP700603_RS10650 | -
3-hydroxyacyl-CoA dehydratase (3-hydroxyhexadecanoyl-CoA) | (S)-3-Hydroxyhexadecanoyl-CoA <=> H2O + trans-Hexadec-2-enoyl-CoA | cytoplasm | 4.2.1.17 | KP700603_RS02595 or KP700603_RS23685 | -
Fatty-Acid- Coenzyme A Ligase (Hexadecenoate) | ATP + CoA + Hexadecenoate (n-C16:1) <=> AMP + Hexadecenoyl-CoA (n-C16:1CoA) + Diphosphate | cytoplasm | - | WP_004203326.1 or KP700603_RS16820 | -
C180 Fatty Acid Activation | ATP + CoA + octadecanoate (n-C18:0) => AMP + Diphosphate + Stearoyl-CoA (n-C18:0CoA) | cytoplasm | 6.2.1.3 | WP_004203326.1 or KP700603_RS16820 | -
C181 Fatty Acid Activation | ATP + CoA + octadecenoate (n-C18:1) => AMP + Octadecenoyl-CoA (n-C18:1CoA) + Diphosphate | cytoplasm | 6.2.1.3 | KP700603_RS16820 or WP_004203326.1 | -
fatty-acid--CoA ligase (ANTEISO15) | ATP + CoA + Fatty acid (Anteiso-C15:0) <=> fa4coa,Anteiso-C15:0 CoA Anteisopentadecanoyl-CoA + AMP + Diphosphate | cytoplasm | 6.2.1.3 | WP_004203326.1 or KP700603_RS16820 | -
fatty-acid--CoA ligase (ANTEISO17) | ATP + CoA + Fatty acid (Anteiso-C17:0) <=> fa12coa,Anteiso-C17:0 CoA Anteisoheptadecanoyl-CoA + AMP + Diphosphate | cytoplasm | 6.2.1.3 | KP700603_RS16820 or WP_004203326.1 | -
fatty-acid--CoA ligase (ISO14) | ATP + CoA + Fatty acid (Iso-C14:0) <=> AMP + fa1coa,Iso-C14:0 CoA Isotetradecanoyl-CoA + Diphosphate | cytoplasm | 6.2.1.3 | WP_004203326.1 or KP700603_RS16820 | -
fatty-acid--CoA ligase (ISO15) | ATP + CoA + Fatty acid (Iso-C15:0) <=> AMP + fa3coa,Iso-C15:0 CoA Isopentadecanoyl-CoA + Diphosphate | cytoplasm | 6.2.1.3 | KP700603_RS16820 or WP_004203326.1 | -
fatty-acid--CoA ligase (ISO16) | ATP + CoA + Fatty acid (iso-C16:0) <=> AMP + fa6coa,Iso-C16:0 CoA Isohexadecanoyl-CoA + Diphosphate | cytoplasm | 6.2.1.3 | KP700603_RS16820 or WP_004203326.1 | -
fatty-acid--CoA ligase (ISO17) | ATP + CoA + Fatty acid (Iso-C17:0) <=> AMP + fa11coa, Iso-C17:0 CoA Isoheptadecanoyl-CoA + Diphosphate | cytoplasm | 6.2.1.3 | KP700603_RS16820 or WP_004203326.1 | -
3-hydroxyacyl-CoA dehydrogenase (acetoacetyl-CoA) | Acetoacetyl-CoA + H+ + NADH <=> (S)-3-hydroxybutanoyl-CoA(4-) + NAD+ | cytoplasm | 1.1.1.35 | (unknown gene and (WP_004202986.1 or KP700603_RS18040 or KP700603_RS02595 or KP700603_RS23685 or WP_004204042.1)) or WP_004202986.1 or KP700603_RS23685 or WP_004204042.1 or KP700603_RS18040 or KP700603_RS02595 | -
3-hydroxyacyl-CoA dehydratase (3-hydroxybutanoyl-CoA) | (S)-3-hydroxybutanoyl-CoA(4-) <=> crotonoyl-CoA(4-) + H2O | cytoplasm | 4.2.1.17 | KP700603_RS23685 or KP700603_RS02595 | -
3-hydroxyacyl-CoA dehydrogenase (3-oxohexanoyl-CoA) | 3-Oxohexanoyl-CoA + H+ + NADH <=> (S)-3-Hydroxyhexanoyl-CoA + NAD+ | cytoplasm | 1.1.1.35 | ((KP700603_RS02595 or KP700603_RS18040 or KP700603_RS23685 or WP_004204042.1 or WP_004202986.1) and unknown gene) or WP_004202986.1 or KP700603_RS23685 or WP_004204042.1 or KP700603_RS18040 or KP700603_RS02595 | -
3-hydroxyacyl-CoA dehydrogenase (3-oxooctanoyl-CoA) | 3-Oxooctanoyl-CoA + H+ + NADH <=> (S)-3-Hydroxyoctanoyl-CoA + NAD+ | cytoplasm | 1.1.1.35 | ((WP_004204042.1 or KP700603_RS23685 or KP700603_RS02595 or KP700603_RS18040 or WP_004202986.1) and unknown gene) or KP700603_RS18040 or KP700603_RS02595 or WP_004204042.1 or KP700603_RS23685 or WP_004202986.1 | -
3-hydroxyacyl-CoA dehydrogenase (3-oxodecanoyl-CoA) | 3-Oxodecanoyl-CoA + H+ + NADH <=> (S)-3-Hydroxydecanoyl-CoA + NAD+ | cytoplasm | 1.1.1.35 | ((KP700603_RS18040 or KP700603_RS02595 or WP_004204042.1 or KP700603_RS23685 or WP_004202986.1) and unknown gene) or WP_004202986.1 or KP700603_RS02595 or KP700603_RS18040 or WP_004204042.1 or KP700603_RS23685 | -
3-hydroxyacyl-CoA dehydrogenase (3-oxododecanoyl-CoA) | 3-Oxododecanoyl-CoA + H+ + NADH <=> (S)-3-Hydroxydodecanoyl-CoA + NAD+ | cytoplasm | 1.1.1.35 | (unknown gene and (KP700603_RS23685 or WP_004204042.1 or KP700603_RS02595 or KP700603_RS18040 or WP_004202986.1)) or KP700603_RS02595 or KP700603_RS18040 or WP_004204042.1 or KP700603_RS23685 or WP_004202986.1 | -
3-hydroxyacyl-CoA dehydrogenase (3-oxotetradecanoyl-CoA) | 3-Oxotetradecanoyl-CoA + H+ + NADH <=> (S)-3-Hydroxytetradecanoyl-CoA + NAD+ | cytoplasm | 1.1.1.35 | (unknown gene and (WP_004202986.1 or WP_004204042.1 or KP700603_RS23685 or KP700603_RS02595 or KP700603_RS18040)) or WP_004202986.1 or KP700603_RS18040 or KP700603_RS02595 or WP_004204042.1 or KP700603_RS23685 | -
3-hydroxyacyl-CoA dehydrogenase (3-oxohexadecanoyl-CoA) | 3-oxopalmitoyl-CoA(4-) + H+ + NADH <=> (S)-3-Hydroxyhexadecanoyl-CoA + NAD+ | cytoplasm | 1.1.1.35 | (unknown gene and (KP700603_RS23685 or WP_004204042.1 or KP700603_RS02595 or KP700603_RS18040 or WP_004202986.1)) or WP_004202986.1 or KP700603_RS02595 or KP700603_RS18040 or WP_004204042.1 or KP700603_RS23685 | -
3-hydroxyadipyl-CoA dehydrogenase (NADH) | (3S)-3-Hydroxyadipyl-CoA + NAD+ => H+ + NADH + 3-Oxoadipyl-CoA | cytoplasm | 1.1.1.35 | (unknown gene and (KP700603_RS23685 or WP_004204042.1 or KP700603_RS18040 or KP700603_RS02595 or WP_004202986.1)) or WP_004204042.1 or KP700603_RS23685 or KP700603_RS02595 or KP700603_RS18040 or WP_004202986.1 | -
Palmitoyl Coenzyme A Hydrolase | docosanoylcoa + H2O <=> CoA + Behenic acid + H+ | cytoplasm | - | KP700603_RS24375 or WP_004201634.1 | -
Palmitoyl Coenzyme A Hydrolase | H2O + tetracosanoyl-CoA (n-C24:0CoA) <=> CoA + H+ + lignocerate | cytoplasm | 3.1.2.2 | WP_004201634.1 or KP700603_RS24375 | -
RE3237 | H2O + nervonyl coenzyme A <=> CoA + H+ + nervonate | cytoplasm | - | WP_004201634.1 or KP700603_RS24375 | -
RE3238 | 11-cis-eicosenoyl-CoA + H2O <=> Eicosenoic acid + CoA + H+ | cytoplasm | - | KP700603_RS24375 or WP_004201634.1 | -
RE3239 | cis-13-docosenoyl-CoA + H2O <=> CoA + docosenoic acid (C22:1) + H+ | cytoplasm | - | WP_004201634.1 or KP700603_RS24375 | -